One subsystem of Generated by homology with MetaCyc database (JunGeng/Microbiota-D3), a genome-scale metabolic model of an organism or community that the file does not name: 3 reactions and 3 genes.

1. acetate kinase, EC 2.7.2.1
   acetate + ATP <-> acetyl phosphate + ADP  (system)
   Genes: YP_007824730.1

2. phosphate acetyltransferase;phosphotransacetylase, EC 2.3.1.8
   acetyl-CoA + phosphate <-> acetyl phosphate + CoA  (system)
   Genes: YP_007824729.1

3. pyruvate formate-lyase;pyruvate formate lyase, EC 2.3.1.54
   acetyl-CoA + formate <-> CoA + pyruvate  (system)
   Genes: YP_007822648.1

Subsystem: superpathway of fermentation (Chlamydomonas reinhardtii)